AGORA2 Bacteroides sp HPS0048: Inositol phosphate metabolism
Organism: Bacteroides sp HPS0048
4 reactions and 2 genes.

1. Myo-inositol-1-phosphate isomerase (MI1PI), EC 5.5.1.4
   1D-myo-inositol 1-phosphate(2-) <-> D-Glucose 6-phosphate  (cytosol)
   Genes: HMPREF1214_RS16780

2. Myo-Inositol 1-Phosphatase (MI1PP), EC 3.1.3.25
   H2O + 1D-myo-inositol 1-phosphate(2-) -> myo-inositol + phosphate  (cytosol)
   Genes: HMPREF1214_RS00915

3. Myo-Inositol 3-Phosphatase (MI3PP), EC 3.1.3.25
   H2O + 1D-myo-inositol 3-phosphate(2-) -> myo-inositol + phosphate  (cytosol)
   Genes: HMPREF1214_RS00915

4. Myo-Inositol 4-Phosphatase (MI4PP), EC 3.1.3.25
   H2O + 1D-myo-inositol 4-phosphate(2-) -> myo-inositol + phosphate  (cytosol)
   Genes: HMPREF1214_RS00915

Genes: HMPREF1214_RS16780, HMPREF1214_RS00915